Fatty acid oxidation in Homo sapiens (part 1 of 3)
Subsystem of blankName (saracardoso/Metabolic_Models), a genome-scale metabolic model of Homo sapiens. It holds 455 reactions and 65 genes.

1. Transport into the Mitochondria (Carnitine) (MAR00064)
   ocosatetraenoylcarnitine [cytosol] -> ocosatetraenoylcarnitine [mitochondria]
   Genes: SLC25A20 Closed in the default model.

2. Aldehyde Dehydrogenase (Pristanal, NAD) (MAR00067)
   H2O + NAD+ + 2(S)-pristanal -> 2 H+ + NADH + pristanic acid  (cytosol)
   Genes: ALDH3A2
   Evidence: PMID 11591435, 8528251

3. Fatty-Acid- Coenzyme A Ligase (MAR00739), EC 6.2.1.3
   ATP + CoA + pristanic acid -> AMP + PPi + Pristanoyl Coenzyme A  (cytosol)
   Genes: SLC27A2
   Evidence: PMID 11591435

4. Transport into the Mitochondria (Carnitine) (MAR00076)
   eicosanoylcarnitine [cytosol] -> eicosanoylcarnitine [mitochondria]
   Genes: SLC25A20 Closed in the default model.

5. C160 Transport into the Mitochondria (MAR00102)
   L-palmitoylcarnitine [cytosol] -> L-palmitoylcarnitine [mitochondria]
   Genes: SLC25A20
   Evidence: PMID 14598172 Closed in the default model.

6. C161 Transport into the Mitochondria (MAR00106), EC 2.3.1.21
   palmitoleoyl-carnitine [cytosol] <-> palmitoleoyl-carnitine [mitochondria]
   Genes: SLC25A20

7. C180 Transport into the Mitochondria (MAR00107)
   stearoylcarnitine [cytosol] -> stearoylcarnitine [mitochondria]
   Genes: SLC25A20
   Evidence: PMID 14598172 Closed in the default model.

8. Arachidonic Acid Transport into the Mitochondria (MAR00111)
   arachidonyl-carnitine [cytosol] -> arachidonyl-carnitine [mitochondria]
   Genes: SLC25A20
   Evidence: PMID 14598172 Closed in the default model.

9. C226 Transport into the Mitochondria (MAR00112)
   docosahexaenoylcarnitine [cytosol] -> docosahexaenoylcarnitine [mitochondria]
   Evidence: PMID 14598172 Closed in the default model.

10. Transport into the Mitochondria (Carnitine) (MAR00128)
   (7Z,10Z,13Z,16Z,19Z)-docosapentaenoylcarnitine [cytosol] <-> (7Z,10Z,13Z,16Z,19Z)-docosapentaenoylcarnitine [mitochondria]
   Genes: SLC25A20

11. Transport into the Mitochondria (Carnitine) (MAR00143), EC 3.5.4.12
   (4Z,7Z,10Z,13Z,16Z)-docosapentaenoylcarnitine [cytosol] -> (4Z,7Z,10Z,13Z,16Z)-docosapentaenoylcarnitine [mitochondria]
   Genes: SLC25A20 Closed in the default model.

12. Transport into the Mitochondria (Carnitine) (MAR00252)
   eicosatrienoylcarnitine [cytosol] -> eicosatrienoylcarnitine [mitochondria]
   Genes: SLC25A20 Closed in the default model.

13. Transport of 2, 6 Dimethylheptanoyl Carnitine, Mitochondrial (MAR00286), EC 2.5.1.1
   2,6-dimethylheptanoyl-carnitine [cytosol] -> 2,6-dimethylheptanoyl-carnitine [mitochondria] Closed in the default model.

14. 4, 8 Dimethylnonanoyl Carnitine Transport, Mitochondrial (MAR00315), EC 2.3.1.21
   4,8-dimethylnonanoylcarnitine [cytosol] -> 4,8-dimethylnonanoylcarnitine [mitochondria]
   Evidence: PMID 9299016, 9819701 Closed in the default model.

15. Transport of 8Z,11Z,14Z,17Z-Eicosatetraenoylcarnitine, Mitochondrial (MAR00451)
   (8Z,11Z,14Z,17Z)-eicosatetraenoylcarnitine [cytosol] -> (8Z,11Z,14Z,17Z)-eicosatetraenoylcarnitine [mitochondria]
   Genes: SLC25A20 Closed in the default model.

16. Fatty-Acid- Coenzyme A Ligase (MAR00737), EC 6.2.1.3
   ATP + CoA + elaidate <-> (2E)-octadecenoyl-CoA + AMP + PPi  (cytosol)
   Genes: ACSL1
   Evidence: PMID 15292367

17. Carnitine O-Palmitoyltransferase (MAR00452), EC 2.3.1.21
   (2E)-octadecenoyl-CoA + L-carnitine -> (9E)-octadecenoylcarnitine + CoA  (cytosol)
   Genes: CPT1A or CPT1C or CPT1B Closed in the default model.

18. Transport of (9E)-Octadecenoylcarnitine, Mitochondrial (MAR00465), EC 2.3.1.21
   (9E)-octadecenoylcarnitine [cytosol] -> (9E)-octadecenoylcarnitine [mitochondria]
   Genes: SLC25A20 Closed in the default model.

19. Carnitine Transferase (MAR00455), EC 2.6.1.1
   (9E)-octadecenoylcarnitine + CoA <-> (2E)-octadecenoyl-CoA + L-carnitine  (mitochondria)
   Genes: CPT2

20. Beta Oxidation Fatty Acid (MAR00778), EC 4.2.1.74
   (2E)-octadecenoyl-CoA + 5 CoA + 4 FAD + 5 H2O + 5 NAD+ -> 5 acetyl-CoA + 4 FADH2 + 5 H+ + 5 NADH + octanoyl-CoA  (mitochondria)
   Genes: ACADM or ACADS

21. Acetyl Coenzyme A C-Acyltransferase (MAR03381), EC 2.3.1.16
   CoA + 3-Oxo-Cis-8-Tetradecenoyl Coenzyme A <-> acetyl-CoA + Cis-6-Dodecenoyl Coenzyme A  (mitochondria)
   Genes: HADHA or HADHB or ACAA2
   Evidence: PMID 10407780, 7775433

22. Acyl Coenzyme A Oxidase (MAR03997), EC 1.3.3.6
   O2 + Cis-6-Dodecenoyl Coenzyme A -> H2O2 + trans,cis-lauro-2,6-dienoyl-CoA  (mitochondria)
   Genes: ACOX1
   Evidence: PMID 11356164, 7775433

23. Beta Oxidation of Med/Long Chain Fatty Acid (MAR01009), EC 1.3.99.3
   3 CoA + 3 FAD + 3 H2O + 3 NAD+ + octanoyl-CoA -> 4 acetyl-CoA + 3 FADH2 + 3 H+ + 3 NADH  (mitochondria)
   Genes: ACADM or ACADS
   Evidence: PMID 2565344, 3035565

24. Trans-Oct-2-Enoyl Coenzyme A Reductase (MAR02148), EC 1.3.1.38
   NADP+ + octanoyl-CoA <-> (2E)-octenoyl-CoA + H+ + NADPH  (mitochondria)
   Genes: PECR or MECR
   Evidence: PMID 12654921

25. Acyl-CoA Oxidase (MAR02369), EC 1.3.3.6
   octanoyl-CoA + ubiquinone -> (2E)-octenoyl-CoA + ubiquinol  (mitochondria)
   Genes: ACOX3 or ACOX1
   Evidence: PMID 17603022, 1774065, 3597357, 6240978, 7876265 Closed in the default model.

26. Fatty Acid Beta Oxidation (C8->C6), Mitochondrial (MAR06329)
   CoA + FAD + H2O + NAD+ + octanoyl-CoA -> acetyl-CoA + FADH2 + H+ + hexanoyl-CoA + NADH  (mitochondria)
   Genes: ACADM and ECHS1 and HADH and ACAA2
   Evidence: PMID 20195903, 20490924, 17143551

27. Trans-Hex-2-Enoyl Coenzyme A Reductase (MAR02207), EC 1.3.1.38
   (2E)-hexenoyl-CoA + H+ + NADPH <-> hexanoyl-CoA + NADP+  (mitochondria)
   Genes: PECR or MECR
   Evidence: PMID 12654921

28. Acyl-CoA Oxidase (MAR02372), EC 1.3.3.6
   hexanoyl-CoA + ubiquinone -> (2E)-hexenoyl-CoA + ubiquinol  (mitochondria)
   Genes: ACOX3 or ACOX1
   Evidence: PMID 17603022, 1774065, 3597357, 6240978, 7876265 Closed in the default model.

29. Fatty Acid Beta Oxidation (C6:1->C4:0), Mitochondrial (MAR06279)
   (2E)-hexenoyl-CoA + CoA + H2O + NAD+ -> acetyl-CoA + butyryl-CoA + H+ + NADH  (mitochondria)
   Genes: ECHS1 and HADH and ACAA2
   Evidence: PMID 20195903, 20490924, 17143551

30. Fatty Acid Beta Oxidation (C4->C2), Mitochondrial (MAR05449)
   butyryl-CoA + CoA + FAD + H2O + NAD+ -> 2 acetyl-CoA + FADH2 + H+ + NADH  (mitochondria)
   Genes: ACADS and ECHS1 and HADH and ACAA2
   Evidence: PMID 20195903, 20490924, 17143551

31. Fatty Acid Beta Oxidation (C6->C4), Mitochondrial (MAR06283)
   CoA + FAD + H2O + hexanoyl-CoA + NAD+ -> acetyl-CoA + butyryl-CoA + FADH2 + H+ + NADH  (mitochondria)
   Genes: ACADM and ECHS1 and HADH and ACAA2
   Evidence: PMID 20195903, 20490924, 17143551

32. Acyl-Coenzyme A Hydrolase, Mitochondrial (MAR10374)
   H2O + hexanoyl-CoA -> CoA + H+ + Hexanoate (N-C6:0)  (mitochondria) Closed in the default model.

33. C161 Transport into the Mitochondria (MAR00104), EC 2.3.1.21
   CoA + hexadecenoylcarnitine(9) <-> (2E)-hexadecenoyl-CoA + L-carnitine  (mitochondria)
   Genes: CPT2

34. Beta Oxidation Fatty Acid (MAR00764), EC 4.2.1.74
   (2E)-hexadecenoyl-CoA + 4 CoA + 3 FAD + 4 H2O + 4 NAD+ -> 4 acetyl-CoA + 3 FADH2 + 4 H+ + 4 NADH + octanoyl-CoA  (mitochondria)
   Genes: ACADM or ACADS

35. Trans-Hexadec-2-Enoyl Coenzyme A Reductase (MAR02028), EC 1.3.1.38
   NADP+ + palmitoyl-CoA <-> (2E)-hexadecenoyl-CoA + H+ + NADPH  (mitochondria)
   Genes: PECR or MECR
   Evidence: PMID 12654921

36. Transport of Octadecenoyl Coenzyme A into Mitochondrial Matrix (MAR00109), EC 2.3.1.21
   CoA + octadecenoylcarnitine(5) <-> L-carnitine + oleoyl-CoA  (mitochondria)
   Genes: CPT2
   Evidence: PMID 1528846, 1988962

37. Carnitine Transferase (MAR01489)
   CoA + Alpha-Linolenyl Carnitine <-> L-carnitine + linolenoyl-CoA  (mitochondria)
   Genes: CPT2

38. Carnitine Transferase (MAR01736)
   CoA + (9Z,12Z,15Z,18Z,21Z)-tetracosapentaenoylcarnitine <-> L-carnitine + (9Z,12Z,15Z,18Z,21Z)-tetracosapentaenoyl-CoA  (mitochondria)
   Genes: CPT2

39. Carnitine Transferase (MAR01757)
   CoA + (6Z,9Z,12Z,15Z,18Z)-tetracosapentaenoylcarnitine <-> L-carnitine + (6Z,9Z,12Z,15Z,18Z)-tetracosapentaenoyl-CoA  (mitochondria)
   Genes: CPT2

40. Carnitine Transferase (MAR01773), EC 3.6.1.15
   CoA + (9Z,12Z,15Z,18Z)-tetracosatetraenoylcarnitine <-> L-carnitine + (9Z,12Z,15Z,18Z)-tetracosatetraenoyl-CoA  (mitochondria)
   Genes: CPT2

41. Active Transport (MAR02340)
   L-carnitine [mitochondria] + propanoyl-CoA [cytosol] -> L-carnitine [cytosol] + propanoyl-CoA [mitochondria]
   Evidence: PMID 12133002, 4475632, 5810070 Closed in the default model.

42. Carnitine O-Palmitoyltransferase (MAR00103), EC 2.3.1.21
   L-carnitine + (2E)-hexadecenoyl-CoA <-> CoA + hexadecenoylcarnitine(9)  (cytosol)
   Genes: CPT1A or CPT1C or CPT1B

43. C161 Transport into the Mitochondria (MAR00105), EC 2.3.1.21
   hexadecenoylcarnitine(9) [cytosol] -> hexadecenoylcarnitine(9) [mitochondria]
   Genes: SLC25A20 Closed in the default model.

44. Transport of Octadecenoyl Coenzyme A into Mitochondrial Matrix (MAR00108), EC 2.3.1.21
   L-carnitine + oleoyl-CoA -> CoA + octadecenoylcarnitine(5)  (cytosol)
   Genes: CPT1A or CPT1C or CPT1B
   Evidence: PMID 1988962 Closed in the default model.

45. C181 Transport into the Mitochondria (MAR00110), EC 2.3.1.21
   octadecenoylcarnitine(5) [cytosol] -> octadecenoylcarnitine(5) [mitochondria]
   Genes: SLC25A20
   Evidence: PMID 14598172 Closed in the default model.

46. Carnitine Octadecenoyl Transferase (MAR11310)
   CoA + octadecenoylcarnitine(5) <-> L-carnitine + oleoyl-CoA  (cytosol)
   Evidence: PMID 21749716

47. Carnitine O-Palmitoyltransferase (MAR01488), EC 2.3.1.21
   L-carnitine + linolenoyl-CoA <-> CoA + Alpha-Linolenyl Carnitine  (cytosol)
   Genes: CPT1A or CPT1C or CPT1B

48. Transport into the Mitochondria (Carnitine) (MAR01491)
   Alpha-Linolenyl Carnitine [cytosol] <-> Alpha-Linolenyl Carnitine [mitochondria]
   Genes: SLC25A20

49. Production of Decanoylcarnitine (MAR04457)
   decanoyl-CoA + L-carnitine <-> CoA + Decanoyl Carnitine  (cytosol)
   Genes: CPT1A or CPT1C or CPT1B
   Evidence: PMID 18767270, 18075239

50. Transport of Decanoyl Carnitine into Extra Cellular Space (MAR04478)
   Decanoyl Carnitine [cytosol] -> Decanoyl Carnitine [extracellular]
   Evidence: PMID 19720082 Closed in the default model.

51. Production of Sebacoylcarnitine (MAR04491)
   L-carnitine + Sebacoyl Coenzyme A -> CoA + Sebacoyl Carnitine  (cytosol)
   Genes: CPT1A or CPT1C or CPT1B
   Evidence: PMID 20173117 Closed in the default model.

52. Transport of Sebacoyl Carnitine into Cytosol (MAR04479)
   Sebacoyl Carnitine [peroxisome] <-> Sebacoyl Carnitine [cytosol]
   Genes: SLC25A20
   Evidence: PMID 18264800

53. Transport of Sebacoyl Carnitine into Extra Cellular Space (MAR04502)
   Sebacoyl Carnitine [cytosol] -> Sebacoyl Carnitine [extracellular]
   Evidence: PMID 6959231, 3119938 Closed in the default model.

54. Production of 3-Ohdecanoylcarnitinec (MAR04504)
   L-carnitine + (S)-hydroxydecanoyl-CoA <-> CoA + 3-Hydroxydecanoylcarnitine  (cytosol)
   Genes: CPT1A or CPT1C or CPT1B
   Evidence: PMID 10657396, 15794660

55. Transport of 3-Hydroxydecanoyl Carnitine into Extra Cellular Space (MAR04800)
   3-Hydroxydecanoylcarnitine [cytosol] -> 3-Hydroxydecanoylcarnitine [extracellular]
   Evidence: PMID 19720082 Closed in the default model.

56. Production of Dodecanoylcarnitine (MAR04506)
   lauroyl-CoA + L-carnitine -> CoA + Lauroyl Carnitine  (cytosol)
   Genes: CPT1A or CPT1C or CPT1B
   Evidence: PMID 12828998, 9498103, 3955080 Closed in the default model.

57. Transport of Lauroyl Carnitine into Extra Cellular Space (MAR04795)
   Lauroyl Carnitine [cytosol] -> Lauroyl Carnitine [extracellular]
   Evidence: PMID 21463612, 12828998, 9498103, 20026021 Closed in the default model.

58. Production of 3-Ohdodecanoylcarnitinec (MAR04522)
   L-carnitine + (S)-3-hydroxydodecanoyl-CoA <-> CoA + 3-Hydroxydodecanoylcarnitine  (cytosol)
   Genes: CPT1A or CPT1C or CPT1B
   Evidence: PMID 10657396, 15794660

59. Transport of 3-Hydroxydodecanoyl Carnitine into Extra Cellular Space (MAR04794)
   3-Hydroxydodecanoylcarnitine [cytosol] -> 3-Hydroxydodecanoylcarnitine [extracellular]
   Evidence: PMID 15535801 Closed in the default model.

60. Production of Myristoylcarnitine (MAR04562)
   L-carnitine + myristoyl-CoA -> CoA + tetradecanoylcarnitine  (cytosol)
   Genes: CPT1A or CPT1C or CPT1B
   Evidence: PMID 19137688, 15653102, 12403251 Closed in the default model.

61. Production of 3-Hydroxytetradecenoyl Carnitine (MAR04571)
   L-carnitine + 3-Hydroxy Tetradecenoyl-7 Coenzyme A <-> CoA + 3-Hydroxy Tetradecenoyl-7-Carnitine  (cytosol)
   Genes: CPT1A or CPT1C or CPT1B
   Evidence: PMID 21281499

62. Excretion of 3-Hydroxy Tetradecenoyl-7-Carnitine (MAR04576)
   3-Hydroxy Tetradecenoyl-7-Carnitine [cytosol] -> 3-Hydroxy Tetradecenoyl-7-Carnitine [extracellular]
   Evidence: PMID 21281499 Closed in the default model.

63. Production of Tetradecadienoylcarnitine (MAR04581)
   L-carnitine + Tetradecadienoyl Coenzyme A -> CoA + Tetradecadienoyl Carnitine  (cytosol)
   Genes: CPT1A or CPT1C or CPT1B
   Evidence: PMID 11433098 Closed in the default model.

64. Transport of Tetradecadienoyl Carnitine into Extra Cellular Space (MAR06856)
   Tetradecadienoyl Carnitine [cytosol] -> Tetradecadienoyl Carnitine [extracellular]
   Evidence: PMID 19720082 Closed in the default model.

65. Production of 3-Hydroxytetradeca Dienoyl Carnitine (MAR04598)
   L-carnitine + 3-Hydroxy Trans5,8Tetradecadienoyl Coenzyme A <-> CoA + 3-Hydroxy Trans5,8Tetradecadienoyl Carnitine  (cytosol)
   Genes: CPT1A or CPT1C or CPT1B
   Evidence: PMID 21281499

66. Excretion of 3-Hydroxy Trans5,8Tetradecadienoyl Carnitine (MAR04609)
   3-Hydroxy Trans5,8Tetradecadienoyl Carnitine [cytosol] -> 3-Hydroxy Trans5,8Tetradecadienoyl Carnitine [extracellular]
   Evidence: PMID 21281499

67. Production of 3-Hydroxytetradecanoylcarnitine (MAR04610)
   L-carnitine + (S)-3-hydroxytetradecanoyl-CoA <-> CoA + 3-Hydroxy-Tetradecanoyl Carnitine  (cytosol)
   Genes: CPT1A or CPT1C or CPT1B
   Evidence: PMID 15896654

68. Transport of 3-Hydroxy-Tetradecanoyl Carnitine into Extra Cellular Space (MAR06590)
   3-Hydroxy-Tetradecanoyl Carnitine [cytosol] -> 3-Hydroxy-Tetradecanoyl Carnitine [extracellular]
   Evidence: PMID 20583174 Closed in the default model.

69. Production of 3-Hydroxyhexadecenoylcarnitine (MAR04613)
   L-carnitine + 3-Hydroxyhexadecenoyl Coenzyme A <-> CoA + 3-Hydroxyhexadecenoylcarnitine  (cytosol)
   Genes: CPT1A or CPT1C or CPT1B
   Evidence: PMID 15794660

70. Transport of 3-Hydroxyhexadecenoyl Carnitine into Extra Cellular Space (MAR06494)
   3-Hydroxyhexadecenoylcarnitine [cytosol] -> 3-Hydroxyhexadecenoylcarnitine [extracellular]
   Evidence: PMID 19720082 Closed in the default model.

71. Production of 3-Hydroxy Hexadecadienoyl Carnitine (MAR04620)
   L-carnitine + 3-Hydroxy Trans7,10-Hexadecadienoyl Coenzyme A <-> CoA + 3-Hydroxy Trans7,10-Hexadecadienoyl Carnitine  (cytosol)
   Genes: CPT1A or CPT1C or CPT1B
   Evidence: PMID 21281499

72. Excretion of 3-Hydroxy Trans7,10-Hexadecadienoyl Carnitine (MAR04622)
   3-Hydroxy Trans7,10-Hexadecadienoyl Carnitine [cytosol] -> 3-Hydroxy Trans7,10-Hexadecadienoyl Carnitine [extracellular]
   Evidence: PMID 21281499 Closed in the default model.

73. Production of Hexadecanedioylcarnitine (MAR04624)
   L-carnitine + Hexadecanedioyl Coenzyme A <-> CoA + Hexadecanedioic Acid Mono-L-Carnitine Ester  (cytosol)
   Genes: CPT1A or CPT1C or CPT1B
   Evidence: PMID 20173117

74. Transport of Hexadecanedioic Acid Mono-L-Carnitine Ester into Extra Cellular Space (MAR04626)
   Hexadecanedioic Acid Mono-L-Carnitine Ester [cytosol] -> Hexadecanedioic Acid Mono-L-Carnitine Ester [extracellular]
   Evidence: PMID 2064600 Closed in the default model.

75. Production of 3-Hydroxyhexadecanoylcarnitinec (MAR04634)
   L-carnitine + 3-Hydroxyhexadecanoyl Coenzyme A <-> CoA + 3-Hydroxyhexadecanoylcarnitine  (cytosol)
   Genes: CPT1A or CPT1C or CPT1B
   Evidence: PMID 15794660

76. Transport of 3-Hydroxyhexadecanoyl Carnitine into Extra Cellular Space (MAR06497)
   3-Hydroxyhexadecanoylcarnitine [cytosol] -> 3-Hydroxyhexadecanoylcarnitine [extracellular]
   Evidence: PMID 19720082 Closed in the default model.

77. Production of 3-Hydroxyoctadecadienoylcarnitine (MAR04638)
   L-carnitine + 3-Hydroxyoctadecadienoyl Coenzyme A <-> CoA + 3-Hydroxyoctadecadienoylcarnitine  (cytosol)
   Genes: CPT1A or CPT1C or CPT1B
   Evidence: PMID 15794660

78. Transport of 3-Hydroxyoctadecadienoyl Carnitine into Extra Cellular Space (MAR06541)
   3-Hydroxyoctadecadienoylcarnitine [cytosol] -> 3-Hydroxyoctadecadienoylcarnitine [extracellular] Closed in the default model.

79. Production of 3-Hydroxyoctadecanoylcarnitine (MAR04639)
   L-carnitine + (S)-3-Hydroxyoctadecanoyl Coenzyme A <-> CoA + 3-Hydroxyoctadecanoyl Carnitine  (cytosol)
   Genes: CPT1A or CPT1C or CPT1B
   Evidence: PMID 7977144

80. Transport of 3-Hydroxyoctadecanoyl Carnitine into Extra Cellular Space (MAR06582)
   3-Hydroxyoctadecanoyl Carnitine [cytosol] -> 3-Hydroxyoctadecanoyl Carnitine [extracellular]
   Evidence: PMID 19720082 Closed in the default model.

81. Production of 3-Hydroxybytyryl Carnitinec (MAR04671)
   L-carnitine + (R)-3-hydroxybutanoyl-CoA <-> CoA + 3-Hydroxy Butyryl Carnitine  (cytosol)
   Genes: CPT1A or CPT1C or CPT1B
   Evidence: PMID 17442642

82. Transport of 3-Hydroxy Butyryl Carnitine into Extra Cellular Space (MAR04455)
   3-Hydroxy Butyryl Carnitine [cytosol] -> 3-Hydroxy Butyryl Carnitine [extracellular]
   Evidence: PMID 20157782, 17347912, 11489939 Closed in the default model.

83. Production of Isovalerylcarnitine (MAR04707)
   L-carnitine + isovaleryl-CoA <-> CoA + Isovaleryl Carnitine  (cytosol)
   Genes: CPT1A or CPT1C or CPT1B
   Evidence: PMID 20807522, 20591710

84. Transport of Isovaleryl Carnitine into the Extra Cellular Space (MAR06594)
   Isovaleryl Carnitine [cytosol] -> Isovaleryl Carnitine [extracellular]
   Evidence: PMID 19720082 Closed in the default model.

85. Production of Tiglylcarnitine (MAR04711)
   L-carnitine + tiglyl-CoA <-> CoA + Tiglyl Carnitine  (cytosol)
   Genes: CPT1A or CPT1C or CPT1B
   Evidence: PMID 8930414, 14518824

86. Transport of Tiglyl Carnitine into the Extra Cellular Fluid (MAR06858)
   Tiglyl Carnitine [cytosol] -> Tiglyl Carnitine [extracellular]
   Evidence: PMID 20157782 Closed in the default model.

87. Production of Hexanoylcarnitine (MAR04719)
   hexanoyl-CoA + L-carnitine -> CoA + Hexanoyl Carnitine  (cytosol)
   Genes: CPT1A or CPT1C or CPT1B
   Evidence: PMID 8214594, 8496747, 8491807 Closed in the default model.

88. Transport of Hexanoyl Carnitine into the Extra Cellular Fluid (MAR04724)
   Hexanoyl Carnitine [cytosol] -> Hexanoyl Carnitine [extracellular]
   Evidence: PMID 19720082

89. Production of Adipoylcarnitine (MAR04745)
   L-carnitine + Adipoyl Coenzyme A -> CoA + Adipoyl Carnitine  (cytosol)
   Genes: CPT1A or CPT1C or CPT1B Closed in the default model.

90. Transport of Adipoyl Carnitine into Cytosol (MAR04728)
   Adipoyl Carnitine [peroxisome] <-> Adipoyl Carnitine [cytosol]
   Genes: SLC25A20
   Evidence: PMID 18264800

91. Transport of Adipoyl Carnitine into the Extra Cellular Fluid (MAR04747)
   Adipoyl Carnitine [cytosol] -> Adipoyl Carnitine [extracellular]
   Evidence: PMID 19720082 Closed in the default model.

92. Production of Suberylcarnitine (MAR04759)
   L-carnitine + Suberyl Coenzyme A -> CoA + Suberyl Carnitine  (cytosol)
   Genes: CPT1A or CPT1C or CPT1B Closed in the default model.

93. Transport of Suberyl Carnitine into the Extra Cellular Space (MAR04761)
   Suberyl Carnitine [cytosol] -> Suberyl Carnitine [extracellular]
   Evidence: PMID 6959231 Closed in the default model.

94. Transport of Suberyl Carnitine into Cytosol (MAR06825)
   Suberyl Carnitine [peroxisome] <-> Suberyl Carnitine [cytosol]
   Genes: SLC25A20
   Evidence: PMID 18264800

95. Formation of Dodecanedioyl Carnitine (MAR05104)
   L-carnitine + Dodecanedioyl Coenzyme A -> CoA + Dodecanedioyl Carnitine  (cytosol)
   Genes: CPT1A or CPT1C or CPT1B
   Evidence: PMID 16146704 Closed in the default model.

96. Excretion of Dodecanedioyl Carnitine (MAR04517)
   Dodecanedioyl Carnitine [cytosol] -> Dodecanedioyl Carnitine [extracellular]
   Evidence: PMID 16146704 Closed in the default model.

97. Transport of Dodecanedioyl Carnitine into Cytosol (MAR05103)
   Dodecanedioyl Carnitine [peroxisome] <-> Dodecanedioyl Carnitine [cytosol]
   Genes: SLC25A20
   Evidence: PMID 18264800

98. Malonylcoa->Malonylcarnitine (MAR05434)
   L-carnitine + malonyl-CoA -> CoA + Malonyl Carnitine  (cytosol)
   Genes: CPT1A or CPT1C or CPT1B
   Evidence: PMID 12651823, 18192268 Closed in the default model.

99. Transport of Malonyl Carnitine into Extra Cellular Space (MAR04653)
   Malonyl Carnitine [cytosol] -> Malonyl Carnitine [extracellular]
   Evidence: PMID 19720082 Closed in the default model.

100. Succ->C4Dcc (MAR05456)
   L-carnitine + succinyl-CoA -> CoA + Succinyl Carnitine  (cytosol)
   Genes: CPT1A or CPT1C or CPT1B
   Evidence: PMID 15060085 Closed in the default model.

101. Transport of Succinyl Carnitine into Cytosol (MAR04661)
   Succinyl Carnitine [peroxisome] <-> Succinyl Carnitine [cytosol]
   Genes: SLC25A20
   Evidence: PMID 18264800

102. Transport of Succinyl Carnitine into the Extra Cellular Space (MAR04669)
   Succinyl Carnitine [cytosol] -> Succinyl Carnitine [extracellular]
   Evidence: PMID 9266369 Closed in the default model.

103. Production of Glutaryl Carnitine (MAR05991)
   H+ + L-carnitine + glutaryl-CoA <-> CoA + Glutaryl Carnitine  (cytosol)
   Genes: CPT1A or CPT1C or CPT1B
   Evidence: PMID 16602100

104. Transport of Glutaryl Carnitine into the Extra Cellular Fluid (MAR04713)
   Glutaryl Carnitine [cytosol] -> Glutaryl Carnitine [extracellular]
   Evidence: PMID 19720082 Closed in the default model.

105. (3-Hydroxyisovalerylcoa->3-Hydroxyisovalerylcarnitine) (MAR06278)
   L-carnitine + 3-Hydroxyisovaleryl Coenzyme A <-> CoA + 3-Hydroxy-Isovaleryl Carnitine  (cytosol)
   Genes: CPT1A or CPT1C or CPT1B
   Evidence: PMID 8582058

106. Transport of 3-Hydroxy-Isovaleryl Carnitine into Extra Cellular Space (MAR06504)
   3-Hydroxy-Isovaleryl Carnitine [cytosol] -> 3-Hydroxy-Isovaleryl Carnitine [extracellular]
   Evidence: PMID 19720082 Closed in the default model.

107. Transport of 11-Octadecenoyl Carnitine into the Mitochondrial Matrix (MAR06598)
   L-carnitine + 11-Octadecenoyl Coenzyme A <-> CoA + 11-Octadecenoyl Carnitine  (cytosol)
   Genes: CPT1A or CPT1C or CPT1B

108. Transport of 11-Octadecenoyl Carnitine into the Mitochondrial Matrix (MAR06599)
   11-Octadecenoyl Carnitine [cytosol] <-> 11-Octadecenoyl Carnitine [mitochondria]
   Genes: SLC25A20

109. Transport of 11-Octadecenoyl Carnitine into the Mitochondrial Matrix (MAR06600)
   CoA + 11-Octadecenoyl Carnitine <-> L-carnitine + 11-Octadecenoyl Coenzyme A  (mitochondria)
   Genes: CPT2

110. Beta Oxidation Fatty Acid (MAR00780), EC 4.2.1.74
   5 CoA + 4 FAD + 5 H2O + 5 NAD+ + 11-Octadecenoyl Coenzyme A -> 5 acetyl-CoA + 4 FADH2 + 5 H+ + 5 NADH + octanoyl-CoA  (mitochondria)
   Genes: ACADM or ACADS

111. Fatty Acid Beta Oxidation (C18:1->C16:1), Mitochondrial (MAR05345)
   CoA + FAD + H2O + NAD+ + 11-Octadecenoyl Coenzyme A -> acetyl-CoA + FADH2 + H+ + NADH + palmitoleoyl-CoA  (mitochondria)
   Genes: ACADVL and HADHA and HADHB
   Evidence: PMID 20195903, 20490924, 17143551

112. Beta Oxidation Fatty Acid (MAR00772), EC 4.2.1.74
   4 CoA + 3 FAD + 4 H2O + 4 NAD+ + palmitoleoyl-CoA -> 4 acetyl-CoA + 3 FADH2 + 4 H+ + 4 NADH + octanoyl-CoA  (mitochondria)
   Genes: ACADM or ACADS

113. Fatty Acid Beta Oxidation (C16:1->C14:1), Mitochondrial (MAR05188)
   CoA + FAD + H2O + NAD+ + palmitoleoyl-CoA -> acetyl-CoA + FADH2 + H+ + NADH + 7-Tetradecenoyl Coenzyme A  (mitochondria)
   Genes: ACADVL and HADHA and HADHB
   Evidence: PMID 20195903, 20490924, 17143551

114. Fatty Acid Beta Oxidation (C14:1->C12:1), Mitochondrial (MAR05111)
   CoA + FAD + H2O + NAD+ + 7-Tetradecenoyl Coenzyme A -> acetyl-CoA + FADH2 + H+ + NADH + 5-Dodecenoyl Coenzyme A  (mitochondria)
   Genes: ACADVL and HADHA and HADHB
   Evidence: PMID 20195903, 20490924, 17143551

115. Fatty Acid Beta Oxidation (C12:1->C10:1), Mitochondrial (MAR05044)
   CoA + FAD + H2O + NAD+ + 5-Dodecenoyl Coenzyme A -> acetyl-CoA + FADH2 + H+ + NADH + trans-3-decenoyl-CoA  (mitochondria)
   Genes: ACADM and ECHS1 and HADH and ACAA2
   Evidence: PMID 20195903, 20490924, 17143551

116. Fatty Acid Beta Oxidation (C14:1->C14:1Oh), Mitochondrial (MAR05120)
   FAD + H2O + 7-Tetradecenoyl Coenzyme A -> FADH2 + 3-Hydroxy Tetradecenoyl-7 Coenzyme A  (mitochondria)
   Genes: ACADVL and HADHA
   Evidence: PMID 21281499

117. Transport of 3-Hydroxytetradecenoyl Coenzyme A from Mitochondria into Cytosol (MAR04566)
   3-Hydroxy Tetradecenoyl-7 Coenzyme A [mitochondria] <-> 3-Hydroxy Tetradecenoyl-7 Coenzyme A [cytosol]
   Genes: DBI
   Evidence: PMID 20511713, 11859412, 16908521, 8001684

118. Production of 3-Hydroxyhexadecenoylcoa (MAR05190)
   FAD + H2O + palmitoleoyl-CoA -> FADH2 + 3-Hydroxyhexadecenoyl Coenzyme A  (mitochondria)
   Genes: ACADVL and HADHA
   Evidence: PMID 9510849, 10657369

119. Transport of 3-Hydroxyhexadecenoylcoa from Mitochondria into the Cytosol (MAR06493)
   3-Hydroxyhexadecenoyl Coenzyme A [mitochondria] <-> 3-Hydroxyhexadecenoyl Coenzyme A [cytosol]
   Genes: DBI
   Evidence: PMID 20511713, 11859412, 16908521, 8001684

120. Beta Oxidation of Fatty Acid (MAR00789), EC 4.2.1.74
   5 CoA + 2 FAD + 5 H2O + linolenoyl-CoA + 5 NAD+ -> 5 acetyl-CoA + 2 FADH2 + 5 H+ + 5 NADH + octanoyl-CoA  (mitochondria)
   Genes: ACADM or ACADS

121. Fatty Acid Beta Oxidation (C18:3->C16:3), Mitochondrial (MAR05359)
   CoA + FAD + H2O + linolenoyl-CoA + NAD+ -> acetyl-CoA + FADH2 + H+ + NADH + 7,10,13-Hexadecatrienoyl Coenzyme A  (mitochondria)
   Genes: ACADVL and HADHA and HADHB
   Evidence: PMID 20195903, 20490924, 17143551

122. Fatty Acid Beta Oxidation (C16:3->C14:3), Mitochondrial (MAR05194)
   CoA + FAD + H2O + NAD+ + 7,10,13-Hexadecatrienoyl Coenzyme A -> acetyl-CoA + FADH2 + H+ + NADH + 5,8,11-Tetradecatrienoyl Coenzyme A  (mitochondria)
   Genes: ACADVL and HADHA and HADHB
   Evidence: PMID 20195903, 20490924, 17143551

123. Fatty Acid Beta Oxidation (C14:3->C12:3), Mitochondrial (MAR05177)
   CoA + FAD + H2O + NAD+ + 5,8,11-Tetradecatrienoyl Coenzyme A -> acetyl-CoA + FADH2 + H+ + NADH + 3,6,9-Dodecatrienoyl Coenzyme A  (mitochondria)
   Genes: ACADVL and HADHA and HADHB
   Evidence: PMID 20195903, 20490924, 17143551

124. Isomerization (C12:3), Mitochondrial (MAR05090)
   3,6,9-Dodecatrienoyl Coenzyme A -> 2,6,9-Dodecatrienoyl Coenzyme A  (mitochondria)
   Genes: ECI1
   Evidence: PMID 15351645

125. Fatty Acid Beta Oxidation (C12:3->C10:2), Mitochondrial (MAR05083)
   CoA + H2O + NAD+ + 2,6,9-Dodecatrienoyl Coenzyme A -> acetyl-CoA + H+ + NADH + 4,7-Decadienoyl Coenzyme A  (mitochondria)
   Genes: ECHS1 and HADH and ACAA2
   Evidence: PMID 20195903, 20490924, 17143551

126. Fatty Acid Beta Oxidation (C10:2->C10:3), Mitochondrial (MAR04978)
   FAD + 4,7-Decadienoyl Coenzyme A -> FADH2 + 2,4,7-Decatrienoyl Coenzyme A  (mitochondria)
   Genes: ACADM
   Evidence: PMID 15337167

127. Fatty Acid Beta Oxidation (C10:3->C10:2), Mitochondrial (MAR05001)
   H+ + NADPH + 2,4,7-Decatrienoyl Coenzyme A -> NADP+ + 3,7-Decadienoyl Coenzyme A  (mitochondria)
   Genes: DECR1
   Evidence: PMID 7818482

128. Isomerization (C10:2), Mitochondrial (MAR04988)
   3,7-Decadienoyl Coenzyme A -> 2,7-Decadienoyl Coenzyme A  (mitochondria)
   Genes: ECI1
   Evidence: PMID 15351645

129. Fatty Acid Beta Oxidation (C10:2->C8:1), Mitochondrial (MAR04984)
   CoA + H2O + NAD+ + 2,7-Decadienoyl Coenzyme A -> acetyl-CoA + H+ + NADH + 5-Octenoyl Coenzyme A  (mitochondria)
   Genes: ECHS1 and HADH and ACAA2
   Evidence: PMID 20195903, 20490924, 17143551

130. Fatty Acid Beta Oxidation (C8:1->C6:1), Mitochondrial (MAR06320)
   CoA + FAD + H2O + NAD+ + 5-Octenoyl Coenzyme A -> acetyl-CoA + FADH2 + H+ + NADH + 3-Hexenoyl Coenzyme A  (mitochondria)
   Genes: ACADM and ECHS1 and HADH and ACAA2
   Evidence: PMID 20195903, 20490924, 17143551

131. Isomerization (C6:1), Mitochondrial (MAR06281)
   3-Hexenoyl Coenzyme A -> (2E)-hexenoyl-CoA  (mitochondria)
   Genes: ECI1
   Evidence: PMID 15351645

132. Hydrolysis of 7, 10, 13-Hexadecatrienoylcoa to 7, 10, 13-Hexadecatrienoic Acid (MAR11740), EC 3.1.2.2
   H2O + 7,10,13-Hexadecatrienoyl Coenzyme A -> CoA + H+ + (Z,Z,Z)-7,10,13-Hexadecatrienoic Acid  (mitochondria)
   Genes: ACOT7 or ACOT8 or ACOT13 or ACOT2
   Evidence: PMID 11755680

133. Beta Oxidation Fatty Acid (MAR00784), EC 4.2.1.74
   5 CoA + 4 FAD + 5 H2O + 5 NAD+ + oleoyl-CoA -> 5 acetyl-CoA + 4 FADH2 + 5 H+ + 5 NADH + octanoyl-CoA  (mitochondria)
   Genes: ACADM or ACADS

134. Fatty-Acid- Coenzyme A Ligase (MAR00740), EC 6.2.1.3
   ATP + CoA + Phytanate <-> AMP + phytanoyl-CoA + PPi  (cytosol)
   Genes: SLC27A2

135. Fatty-Acid- Coenzyme A Ligase (Butanoate), Mitochondrial (MAR00742), EC 6.2.1.2
   ATP + CoA + butyrate -> AMP + butyryl-CoA + PPi  (mitochondria)
   Genes: ACSM1
   Evidence: PMID 11470804, 3297476 Closed in the default model.

136. Beta Oxidation of Long Chain Fatty Acid (Odd Chain) (MAR00774), EC 1.3.99.3
   7 CoA + 7 FAD + 7 H2O + heptadecanoyl-CoA + 7 NAD+ -> 7 acetyl-CoA + 7 FADH2 + 7 H+ + 7 NADH + propanoyl-CoA  (mitochondria)
   Genes: ACADM
   Evidence: PMID 2565344

137. Beta Oxidation of Fatty Acid (MAR00785), EC 4.2.1.74
   5 CoA + 3 FAD + 5 H2O + linoleoyl-CoA + 5 NAD+ -> 5 acetyl-CoA + 3 FADH2 + 5 H+ + 5 NADH + octanoyl-CoA  (mitochondria)
   Genes: ACADM or ACADS

138. Beta Oxidation of Fatty Acid (MAR00788), EC 4.2.1.74
   (6Z,9Z)-octadecadienoyl-CoA + 5 CoA + 3 FAD + 5 H2O + 5 NAD+ -> 5 acetyl-CoA + 3 FADH2 + 5 H+ + 5 NADH + octanoyl-CoA  (mitochondria)
   Genes: ACADM or ACADS

139. Beta Oxidation of Long Chain Fatty Acid (MAR00869), EC 4.2.1.74
   CoA + eicosanoyl-CoA + FAD + H2O + NAD+ -> acetyl-CoA + FADH2 + H+ + NADH + stearoyl-CoA  (mitochondria)
   Genes: ACADM or ACADS

140. Beta Oxidation of Long Chain Fatty Acid (MAR00776), EC 1.3.99.3
   CoA + FAD + H2O + NAD+ + stearoyl-CoA -> acetyl-CoA + FADH2 + H+ + NADH + palmitoyl-CoA  (mitochondria)
   Genes: ACADM or ACADS
   Evidence: PMID 2565344, 3035565

141. Beta Oxidation of Long Chain Fatty Acid (MAR00756), EC 1.3.99.3
   7 CoA + 7 FAD + 7 H2O + 7 NAD+ + palmitoyl-CoA -> 8 acetyl-CoA + 7 FADH2 + 7 H+ + 7 NADH  (mitochondria)
   Genes: ACADM or ACADS
   Evidence: PMID 2565344, 3035565

142. Beta Oxidation of Long Chain Fatty Acid (MAR00757), EC 4.2.1.74
   4 CoA + 4 FAD + 4 H2O + 4 NAD+ + palmitoyl-CoA -> 4 acetyl-CoA + 4 FADH2 + 4 H+ + 4 NADH + octanoyl-CoA  (mitochondria)
   Genes: ACADM or ACADS

143. Palmitoyl Coenzyme A:Oxygen 2-Oxidoreductase (MAR02035), EC 1.3.99.3
   palmitoyl-CoA + ubiquinone -> (2E)-hexadecenoyl-CoA + ubiquinol  (mitochondria)
   Genes: ACADVL or ACOX3 or ACADL or ACADM or ACOX1
   Evidence: PMID 17603022, 1774065, 3597357, 6240978, 7876265 Closed in the default model.

144. Fatty Acid Beta Oxidation (C16->C14), Mitochondrial (MAR05325)
   CoA + FAD + H2O + NAD+ + palmitoyl-CoA -> acetyl-CoA + FADH2 + H+ + myristoyl-CoA + NADH  (mitochondria)
   Genes: ACADVL and HADHA and HADHB
   Evidence: PMID 20195903, 20490924, 17143551

145. Beta Oxidation of Long Chain Fatty Acid (MAR00752), EC 1.3.99.3
   6 CoA + 6 FAD + 6 H2O + myristoyl-CoA + 6 NAD+ -> 7 acetyl-CoA + 6 FADH2 + 6 H+ + 6 NADH  (mitochondria)
   Genes: ACADM or ACADS
   Evidence: PMID 2565344

146. Trans-Tetradec-2-Enoyl Coenzyme A Reductase (MAR02183), EC 1.3.1.38
   myristoyl-CoA + NADP+ <-> (2E)-tetradecenoyl-CoA + H+ + NADPH  (mitochondria)
   Genes: PECR or MECR
   Evidence: PMID 12654921

147. Acyl-CoA Oxidase (MAR02370), EC 1.3.3.6
   myristoyl-CoA + ubiquinone -> (2E)-tetradecenoyl-CoA + ubiquinol  (mitochondria)
   Genes: ACOX3 or ACOX1
   Evidence: PMID 17603022, 1774065, 3597357, 6240978, 7876265 Closed in the default model.

148. Fatty Acid Beta Oxidation (C14->C12), Mitochondrial (MAR05179)
   CoA + FAD + H2O + myristoyl-CoA + NAD+ -> acetyl-CoA + FADH2 + H+ + lauroyl-CoA + NADH  (mitochondria)
   Genes: ACADVL and HADHA and HADHB
   Evidence: PMID 20195903, 20490924, 17143551

149. Trans-Dodec-2-Enoyl Coenzyme A Reductase (MAR02149), EC 1.3.1.38
   lauroyl-CoA + NADP+ <-> (2E)-dodecenoyl-CoA + H+ + NADPH  (mitochondria)
   Genes: PECR or MECR
   Evidence: PMID 12654921

150. Acyl-CoA Oxidase (MAR02367), EC 1.3.3.6
   lauroyl-CoA + ubiquinone -> (2E)-dodecenoyl-CoA + ubiquinol  (mitochondria)
   Genes: ACOX3 or ACOX1
   Evidence: PMID 17603022, 1774065, 3597357, 6240978, 7876265 Closed in the default model.

151. Fatty Acid Beta Oxidation (C12->C10), Mitochondrial (MAR05095)
   CoA + FAD + H2O + lauroyl-CoA + NAD+ -> acetyl-CoA + decanoyl-CoA + FADH2 + H+ + NADH  (mitochondria)
   Genes: ACADM and ECHS1 and HADH and ACAA2
   Evidence: PMID 20195903, 20490924, 17143551

152. Trans-Dec-2-Enoyl Coenzyme A Reductase (MAR02187), EC 1.3.1.38
   decanoyl-CoA + NADP+ <-> (2E)-decenoyl-CoA + H+ + NADPH  (mitochondria)
   Genes: PECR or MECR
   Evidence: PMID 12654921

153. Fatty Acid Beta Oxidation (C10:1->C8), Mitochondrial (MAR04967)
   (2E)-decenoyl-CoA + CoA + H2O + NAD+ -> acetyl-CoA + H+ + NADH + octanoyl-CoA  (mitochondria)
   Genes: ECHS1 and HADH and ACAA2
   Evidence: PMID 20195903, 20490924, 17143551

154. Acyl-CoA Oxidase (MAR02373), EC 1.3.3.6
   decanoyl-CoA + ubiquinone -> (2E)-decenoyl-CoA + ubiquinol  (mitochondria)
   Genes: ACOX3 or ACOX1
   Evidence: PMID 17603022, 1774065, 3597357, 6240978, 7876265 Closed in the default model.

155. Fatty Acid Beta Oxidation (C10->Ohc10), Mitochondrial (MAR05019)
   decanoyl-CoA + FAD + H2O -> (S)-hydroxydecanoyl-CoA + FADH2  (mitochondria)
   Genes: ACADM and ECHS1
   Evidence: PMID 1730577, 1912723, 7318031

156. Transport of (S)-3-Hydroxydecanoyl Coenzyme A from Mitochondria into the Cytosol (MAR06487)
   (S)-hydroxydecanoyl-CoA [mitochondria] <-> (S)-hydroxydecanoyl-CoA [cytosol]
   Genes: DBI
   Evidence: PMID 20511713, 11859412, 16908521, 8001684

157. Fatty Acid Beta Oxidation (C10->C8), Mitochondrial (MAR05024)
   CoA + decanoyl-CoA + FAD + H2O + NAD+ -> acetyl-CoA + FADH2 + H+ + NADH + octanoyl-CoA  (mitochondria)
   Genes: ACADM and ECHS1 and HADH and ACAA2
   Evidence: PMID 20195903, 20490924, 17143551

158. Fatty Acid Beta Oxidation (C12->Ohc12), Mitochondrial (MAR05098)
   FAD + H2O + lauroyl-CoA -> (S)-3-hydroxydodecanoyl-CoA + FADH2  (mitochondria)
   Genes: ACADM and ECHS1
   Evidence: PMID 1730577

159. Transport of (S)-3-Hydroxydodecanoyl Coenzyme A from Mitochondria into the Cytosol (MAR06489)
   (S)-3-hydroxydodecanoyl-CoA [mitochondria] <-> (S)-3-hydroxydodecanoyl-CoA [cytosol]
   Genes: DBI
   Evidence: PMID 20511713, 11859412, 16908521, 8001684

160. Fatty Acid Beta Oxidation (C14->C14Oh), Mitochondrial (MAR05181)
   FAD + H2O + myristoyl-CoA -> (S)-3-hydroxytetradecanoyl-CoA + FADH2  (mitochondria)
   Genes: ACADVL and HADHA
   Evidence: PMID 11427448

161. Transport of (S)-3-Hydroxytetradecanoyl Coenzyme A from Mitochondria into the Cytosol (MAR06586)
   (S)-3-hydroxytetradecanoyl-CoA [mitochondria] <-> (S)-3-hydroxytetradecanoyl-CoA [cytosol]
   Genes: DBI
   Evidence: PMID 20511713, 11859412, 16908521, 8001684

162. Fatty Acid Beta Oxidation (C16->C16Oh), Mitochondrial (MAR05329)
   FAD + H2O + palmitoyl-CoA -> FADH2 + 3-Hydroxyhexadecanoyl Coenzyme A  (mitochondria)
   Genes: ACADVL and HADHA
   Evidence: PMID 9510849, 10657369